Organism: Arcobacter butzleri RM4018
Category: Metabolite Pathway / Metabolic
Propagated by homology from SMP0001902

## Description
GTP, produced in the nucleotide de novo biosyntheis pathway, interacts with a water molecule through a GTP cyclohydrolase resulting in a formate, hydrogen ion and a 7,8-dihydroneopterin 3'-triphosphate. The latter compound interacts with a water molecule through a dihydroneopterin triphosphate pyrophosphohydrolase resulting in the release of a pyrophosphate, a hydrogen ion and a 7,8-dihydroneopterin 3'-phosphate. The latter compound interacts with water spontaneously resulting in the release of a phosphate and a 7,8 dihydroneopterin. The latter compound interacts with a dihydroneopterin aldolase resulting in the release of a glycolaldehyde and a 6-hydroxymethyl-7,8-dihydropterin. This compound then is then diphosphorylated by reacting with a ATP driven 6-hydroxymethyl-7,8-dihydropterin pyrophosphokinase resulting in the release of a hydrogen ion, an AMP and 6-hydroxymethyl-7,8-dihydropterin diphosphate. GTP interacts with a cyclic pyranopterin monophosphate synthase resulting in the release of a diphosphate and a cyclic pyranopterin phosphate. The latter compound interacts with a thiocarboxylated small subunit of molybdopterin synthase (a protein) and a water molecule through a molybdopterin synthase resulting in the release of 4 hydrogen ions, 2 small subunits of molybdopterin synthase and a molybdopterin. The molybdopterin interacts with an ATP and a hydrogen ion through a molybdopterin adenylyltransferase resulting in the release of a diphosphate and a molybdopterin adenine dinucleotide. The latter compound is then metabolized by a hydrogen ion and a molybdate through a molybdopterin molybdenumtransferase resulting in the release of an AMP, a water molecule and a molybdopterin cofactor. The molybdopterin cofactor can procede to the guanylyl molybdenum cofactor biosynthesis pathway or it can be metabolized into a cytidylyl molybdenum cofactor by interacting with a CTP and a hydrogen ion through a molybdenym cofactor cytidylyltransferase resulting in the release of a pyrophosphate and a cytidyllyl molybdenum cofactor

Pathway: GTP Degradation and Molybdenum Cofactor Biosynthesis (SMP0451976)